Riboflavin metabolism in Alistipes putredinis (metagenomic species pangenome msp_0090)
Subsystem of Gut microbiome atlas model msp_0090, a genome-scale metabolic model of Alistipes putredinis (metagenomic species pangenome msp_0090). It holds 9 reactions.
The model file names no subsystems; reactions are grouped by the subsystem or pathway that their identifiers have in BiGG, VMH, KEGG or MetaCyc, so a group may be only a fragment of its pathway.

1. GTP 7,8-8,9-dihydrolase (pyrophosphate-forming), EC 3.5.4.25
   3 H2O + GTP -> PPi + Formate + H+ + 2,5-Diamino-6-(5'-phosphoribosylamino)-4-pyrimidineone  (cytosol)

2. 2,5-Diamino-6-hydroxy-4-(5-phosphoribosylamino)-pyrimidine, EC 3.5.4.26
   H2O + H+ + 2,5-Diamino-6-(5'-phosphoribosylamino)-4-pyrimidineone -> NH3 + 5-Amino-6--5-phosphoribosylaminouracil  (cytosol)

3. 5-amino-6-(5-phosphoribitylamino)uracil:NADP+ 1'-oxidoreductase, EC 1.1.1.193
   NADPH + H+ + 5-Amino-6--5-phosphoribosylaminouracil -> NADP + 5-Amino-6--5-phosphoribitylaminouracil  (cytosol)

4. pyrimidine phosphatase, EC 3.1.3.-
   H2O + 5-Amino-6--5-phosphoribitylaminouracil -> Phosphate + H+ + 4--1-D-Ribitylamino-5-aminouracil  (cytosol)

5. 6,7-Dimethyl-8-(1-D-ribityl)lumazine:6,7-dimethyl-8-(1-D-ribityl), EC 2.5.1.9
   4--1-D-Ribitylamino-5-aminouracil + 3-4-dihydroxy-2-butanone4-phosphate <-> 2 H2O + Phosphate + H+ + 6-7-Dimethyl-8--1-D-ribityllumazine  (cytosol)

6. 6,7-Dimethyl-8-(1-D-ribityl)lumazine:6,7-dimethyl-8-(1-D-ribityl), EC 2.5.1.9
   2 6-7-Dimethyl-8--1-D-ribityllumazine -> Riboflavin + 4--1-D-Ribitylamino-5-aminouracil  (cytosol)

7. ATP:riboflavin 5'-phosphotransferase, EC 2.7.1.26
   ATP + Riboflavin -> ADP + FMN  (cytosol)

8. ATP:FMN adenylyltransferase, EC 2.7.7.2
   ATP + FMN -> PPi + FAD  (cytosol)

9. 3,4-Dihydroxy-2-butanone 4-phosphate synthase, EC 4.1.99.12
   D-Ribulose5-phosphate -> Formate + H+ + 3-4-dihydroxy-2-butanone4-phosphate  (cytosol)